One subsystem of Path2Models BMID000000140642, a genome-scale metabolic model of Rothia dentocariosa (strain ATCC 17931 / CDC X599 / XDIA): 11 reactions and 12 genes.
The model assigns no subsystems; reactions are grouped by the KEGG pathway of their KEGG reaction, so a group may be only a fragment of its pathway. Arrows are two-way because the pipeline did not curate directions.

reaction | equation | compartment | EC | gene rule | PMID
ATP:FMN adenylyltransferase | H(+) + ATP + flavin mononucleotide <=> diphosphate(3-) + FAD | intracellular | 2.7.7.2 | HMPREF0733_RS07365 or MetaCyc_GHPW_1593_MONOMER | -
GTP 7,8-8,9-dihydrolase (diphosphate-forming) | 3 H2O + GTP <=> 2 H(+) + diphosphate(3-) + formate + 2,5-diamino-4-hydroxy-6-(5-phosphonatoribosylamino)pyrimidine(3-) | intracellular | 3.5.4.25 | ribB or MetaCyc_GHPW_1867_MONOMER or MetaCyc_GHPW_1868_MONOMER | -
2,5-Diamino-6-hydroxy-4-(5-phosphoribosylamino)-pyrimidine 2-aminohydrolase | H(+) + H2O + 2,5-diamino-4-hydroxy-6-(5-phosphonatoribosylamino)pyrimidine(3-) <=> NH4(+) + 5-amino-6-(5-phospho-D-ribosylamino)uracil | intracellular | 3.5.4.26 | ribD or MetaCyc_GHPW_1866_MONOMER | -
5-amino-6-(5-phosphoribitylamino)uracil:NADP+ 1'-oxidoreductase | H(+) + 5-amino-6-(5-phospho-D-ribosylamino)uracil + NADPH <=> 5-amino-6-(5-phospho-D-ribitylamino)uracil + NADP(+) | intracellular | 1.1.1.193 | ribD or MetaCyc_GHPW_1866_MONOMER | -
R07280 | 5-amino-6-(D-ribitylamino)uracil + phosphate <=> 5-amino-6-(5-phospho-D-ribitylamino)uracil + H2O | intracellular | 3.1.3.- | - | -
FMNH2:NADP+ oxidoreductase | 2 H(+) + flavin mononucleotide + NADPH <=> FMNH2 + NADP(+) | intracellular | 1.5.1.-, 1.5.1.29, 1.5.1.38, 1.5.1.39 | MetaCyc_GHPW_783_MONOMER or MetaCyc_GHPW_786_MONOMER or MetaCyc_GHPW_1894_MONOMER | -
D-ribulose 5-phosphate formate-lyase (L-3,4-dihydroxybutan-2-one 4-phosphate-forming) | H(+) + 1-deoxy-L-glycero-tetrulose 4-phosphate + formate <=> D-ribulose 5-phosphate(2-) | intracellular | 4.1.99.12 | ribB or MetaCyc_GHPW_1867_MONOMER | -
ATP:riboflavin 5'-phosphotransferase | H(+) + flavin mononucleotide + ADP <=> riboflavin + ATP | intracellular | 2.7.1.26 | HMPREF0733_RS07365 or MetaCyc_GHPW_1593_MONOMER | -
CTP:riboflavin 5'-phosphotransferase | H(+) + CDP + flavin mononucleotide <=> riboflavin + CTP(3-) | intracellular | 2.7.1.161 | HMPREF0733_RS07365 | -
6,7-Dimethyl-8-(1-D-ribityl)lumazine:6,7-dimethyl-8-(1-D-ribityl)lumazine 2,3-butanediyltransferase | H(+) + riboflavin + 5-amino-6-(D-ribitylamino)uracil <=> H(+) + 2 6,7-dimethyl-8-(1-D-ribityl)lumazine | intracellular | 2.5.1.9 | MetaCyc_GHPW_1869_MONOMER | -
5-amino-6-(D-ribitylamino)uracil butanedionetransferase | H(+) + 6,7-dimethyl-8-(1-D-ribityl)lumazine + 2 H2O + phosphate <=> H(+) + 1-deoxy-L-glycero-tetrulose 4-phosphate + 5-amino-6-(D-ribitylamino)uracil | intracellular | 2.5.1.78, 2.5.1.9 | ribH or MetaCyc_GHPW_1869_MONOMER | -

Subsystem: Riboflavin metabolism